Transport reactions in Homo sapiens (part 9 of 22)
Subsystem of blankName (saracardoso/Metabolic_Models), a genome-scale metabolic model of Homo sapiens. It holds 4034 reactions and 586 genes.

1254. Butyrate Transport via Proton Symport, Reversible
   butyrate [extracellular] + H+ [extracellular] <-> butyrate [cytosol] + H+ [cytosol]
   Genes: SLC16A1
   Evidence: PMID 10510291, 11827462, 12739169, 7835905, 8476015, 9508842, 9649795, 9824713
   MetaNetX MNXR96353

1255. MAR06050
   (R)-3-hydroxybutanoate [cytosol] + L-lactate [extracellular] -> (R)-3-hydroxybutanoate [extracellular] + L-lactate [cytosol]
   Genes: SLC16A8 or SLC16A6 or SLC16A7 or SLC16A3 or SLC16A1 or SLC16A4 or SLC16A5
   Evidence: PMID 12739169
   MetaNetX MNXR106031 Closed in the default model.

1256. MAR06049
   L-lactate [cytosol] + retinoate [extracellular] -> L-lactate [extracellular] + retinoate [cytosol]
   Genes: SLC16A8 or SLC16A6 or SLC16A7 or SLC16A3 or SLC16A1 or SLC16A4 or SLC16A5
   Evidence: PMID 12739169
   MetaNetX MNXR106030 Closed in the default model.

1257. MAR08515
   L-lactate [extracellular] + Na+ [extracellular] -> L-lactate [cytosol] + Na+ [cytosol]
   Genes: SLC5A8 Closed in the default model.

1258. MAR09622
   L-lactate [cytosol] + urate [extracellular] -> L-lactate [extracellular] + urate [cytosol]
   Genes: SLC22A12 Closed in the default model.

1259. Transport of 15-Keto-Prostaglandin F2A, Lactate Antiport, EC 3.1.1.4
   L-lactate [extracellular] + 15-Keto-Prostaglandin F2A [cytosol] <-> L-lactate [cytosol] + 15-Keto-Prostaglandin F2A [extracellular]
   Evidence: PMID 11997326

1260. MAR05411
   H+ [cytosol] + L-lactate [cytosol] <-> H+ [mitochondria] + L-lactate [mitochondria]
   Genes: SLC16A1
   Evidence: PMID 12811560, 18305372

1261. MAR03007
   H+ [cytosol] + L-lactate [cytosol] <-> H+ [peroxisome] + L-lactate [peroxisome]
   Genes: SLC16A1
   Evidence: PMID 12739169, 18305372
   MetaNetX MNXR101277

1262. Lactate Transport
   L-lactate [peroxisome] -> L-lactate [cytosol]
   Evidence: PMID 17173541
   MetaNetX MNXR100999

1263. Transport of L-Lactate via Diffusion, Mitochondrial, EC 2.3.1.21
   L-lactate [cytosol] -> L-lactate [mitochondria]
   Genes: AQP9
   Evidence: PMID 12096044, 16126913, 9733774
   MetaNetX MNXR100999 Closed in the default model.

1264. Transport of 6-Oxo-Prostaglandin F1Alpha, Lactate Antiport
   6-oxo-prostaglandin F1alpha [cytosol] + L-lactate [extracellular] <-> L-lactate [cytosol] + 6-oxo-prostaglandin F1alpha [extracellular]
   Evidence: PMID 11997326

1265. Transport of 15-Deoxy-Pgd2, Antiport with Lactate
   15-deoxy-PGD2 [cytosol] + L-lactate [extracellular] <-> L-lactate [cytosol] + 15-deoxy-PGD2 [extracellular]
   Evidence: PMID 11997326

1266. Transport of Prostaglandin J2, Lactate Antiport
   L-lactate [extracellular] + prostaglandin J2 [cytosol] -> L-lactate [cytosol] + prostaglandin J2 [extracellular]
   Evidence: PMID 11997326 Closed in the default model.

1267. Transport of Prostaglandin J2, Diffusion
   prostaglandin J2 [cytosol] <-> prostaglandin J2 [extracellular]

1268. Transport of Prostaglandin E3, Lactate Antiport
   L-lactate [extracellular] + prostaglandin E3 [cytosol] -> L-lactate [cytosol] + prostaglandin E3 [extracellular]
   Evidence: PMID 11997326 Closed in the default model.

1269. MAR06193
   glutathionyl-leukotriene C4 [cytosol] + HCO3- [cytosol] + prostaglandin E3 [extracellular] -> glutathionyl-leukotriene C4 [extracellular] + HCO3- [extracellular] + prostaglandin E3 [cytosol]
   Genes: SLCO1B1
   Evidence: PMID 14579113, 11076396
   MetaNetX MNXR106184 Closed in the default model.

1270. MAR06269
   prostaglandin E3 [cytosol] <-> prostaglandin E3 [extracellular]
   Evidence: PMID 12883891, 12856180, 11023036, 1554704, 18021224, 4553030, 793184, 8725559, 8781017, 12739169
   MetaNetX MNXR106248

1271. MAR06194
   HCO3- [cytosol] + prostaglandin E3 [extracellular] + S-glutathionyl-2-4-dinitrobenzene [cytosol] -> HCO3- [extracellular] + prostaglandin E3 [cytosol] + S-glutathionyl-2-4-dinitrobenzene [extracellular]
   Genes: SLCO1B1
   Evidence: PMID 14579113, 11076396
   MetaNetX MNXR106185 Closed in the default model.

1272. Transport of Prostaglandin E3, Intracellular
   prostaglandin E3 [nucleus] <-> prostaglandin E3 [cytosol]

1273. MAR06195
   HCO3- [cytosol] + prostaglandin E3 [extracellular] + S-glutathionyl-ethacrynic acid [cytosol] -> HCO3- [extracellular] + prostaglandin E3 [cytosol] + S-glutathionyl-ethacrynic acid [extracellular]
   Genes: SLCO1B1
   Evidence: PMID 14579113, 11076396
   MetaNetX MNXR106186 Closed in the default model.

1274. MAR06234
   GSH [cytosol] + HCO3- [cytosol] + prostaglandin E3 [extracellular] -> GSH [extracellular] + HCO3- [extracellular] + prostaglandin E3 [cytosol]
   Genes: SLCO2A1
   Evidence: PMID 11076394, 11076396, 14579113
   MetaNetX MNXR106226 Closed in the default model.

1275. MAR05446
   ATP [cytosol] + H2O [cytosol] + urate [cytosol] -> ADP [cytosol] + H+ [cytosol] + Pi [cytosol] + urate [extracellular]
   Genes: ABCC4
   Evidence: PMID 16586096
   Rhea 16462, 16461; MetaNetX MNXR105504 Closed in the default model.

1276. MAR09198
   urate [extracellular] -> urate [cytosol]
   Genes: SLC2A9
   Rhea 60369, 60368 Closed in the default model.

1277. Propionate Transport, Diffusion
   propanoate [cytosol] -> propanoate [mitochondria]
   Evidence: PMID 8135845
   MetaNetX MNXR103094 Closed in the default model.

1278. MAR06045
   (R)-3-hydroxybutanoate [cytosol] + propanoate [extracellular] -> (R)-3-hydroxybutanoate [extracellular] + propanoate [cytosol]
   Genes: SLC16A8 or SLC16A6 or SLC16A7 or SLC16A3 or SLC16A1 or SLC16A4 or SLC16A5
   Evidence: PMID 12739169
   MetaNetX MNXR106026 Closed in the default model.

1279. Propionate Transport, Diffusion
   propanoate [extracellular] -> propanoate [cytosol]
   Evidence: PMID 8135845
   MetaNetX MNXR103094 Closed in the default model.

1280. Propionate Transport by Smct1
   Na+ [extracellular] + propanoate [extracellular] -> Na+ [cytosol] + propanoate [cytosol]
   Genes: SLC5A8 Closed in the default model.

1281. Pyruvate Transport by Smct1
   Na+ [extracellular] + pyruvate [extracellular] -> Na+ [cytosol] + pyruvate [cytosol]
   Genes: SLC5A8 Closed in the default model.

1282. MAR06035
   acetate [cytosol] + retinoate [extracellular] -> acetate [extracellular] + retinoate [cytosol]
   Genes: SLC16A8 or SLC16A6 or SLC16A7 or SLC16A3 or SLC16A1 or SLC16A4 or SLC16A5
   Evidence: PMID 12739169
   MetaNetX MNXR106016 Closed in the default model.

1283. MAR06053
   (R)-3-hydroxybutanoate [cytosol] + retinoate [extracellular] -> (R)-3-hydroxybutanoate [extracellular] + retinoate [cytosol]
   Genes: SLC16A8 or SLC16A6 or SLC16A7 or SLC16A3 or SLC16A1 or SLC16A4 or SLC16A5
   Evidence: PMID 12739169
   MetaNetX MNXR106034 Closed in the default model.

1284. MAR04977
   acetoacetate [cytosol] + H+ [cytosol] -> acetoacetate [mitochondria] + H+ [mitochondria]
   Genes: SLC16A1
   Evidence: PMID 12739169, 18305372
   MetaNetX MNXR95207

1285. Acetoacetate Intracellular Transport Unknown Mechanism, EC 2.3.1.16
   acetoacetate [cytosol] <-> acetoacetate [peroxisome]
   Rhea 29754, 29751; MetaNetX MNXR95208

1286. MAR06052
   (R)-3-hydroxybutanoate [cytosol] + butyrate [extracellular] -> (R)-3-hydroxybutanoate [extracellular] + butyrate [cytosol]
   Genes: SLC16A8 or SLC16A6 or SLC16A7 or SLC16A3 or SLC16A1 or SLC16A4 or SLC16A5
   Evidence: PMID 12739169
   MetaNetX MNXR106033 Closed in the default model.

1287. Butyrate Transport by Smct1
   butyrate [extracellular] + Na+ [extracellular] -> butyrate [cytosol] + Na+ [cytosol]
   Genes: SLC5A8 Closed in the default model.

1288. MAR05292
   acetate [cytosol] <-> acetate [mitochondria]
   Genes: SLC16A12 or SLC16A9 or SLC16A13
   Evidence: PMID 11004451, 911815
   Rhea 27817, 27814; MetaNetX MNXR95429

1289. MAR09679
   acetate [peroxisome] <-> acetate [cytosol]
   Rhea 27817, 27814

1290. MAR08496
   acetate [cytosol] <-> acetate [Golgi apparatus]
   Genes: SLC16A12 or SLC16A9 or SLC16A13
   Rhea 27817, 27814; MetaNetX MNXR95431

1291. Acetate Mitochondrial Transport via Proton Symport, EC 2.1.1.4
   acetate [cytosol] + H+ [cytosol] -> acetate [mitochondria] + H+ [mitochondria]
   Evidence: PMID 10198029, 15755952
   MetaNetX MNXR95429 Closed in the default model.

1292. MAR06168
   HCO3- [cytosol] + prostaglandin A2 [extracellular] + S-glutathionyl-ethacrynic acid [cytosol] -> HCO3- [extracellular] + prostaglandin A2 [cytosol] + S-glutathionyl-ethacrynic acid [extracellular]
   Genes: SLCO1B1
   Evidence: PMID 14579113, 11076396
   MetaNetX MNXR106159 Closed in the default model.

1293. MAR06225
   GSH [cytosol] + HCO3- [cytosol] + prostaglandin A2 [extracellular] -> GSH [extracellular] + HCO3- [extracellular] + prostaglandin A2 [cytosol]
   Genes: SLCO2A1
   Evidence: PMID 11076394, 11076396, 14579113
   MetaNetX MNXR106217 Closed in the default model.

1294. Transport of Lithocholate, Active Transport, EC 6.3.2.11
   ATP [cytosol] + H2O [cytosol] + lithocholate [cytosol] -> ADP [cytosol] + H+ [cytosol] + lithocholate [extracellular] + Pi [cytosol]
   Genes: ABCB11 or ABCC3 or ABCC11
   Evidence: PMID 19498215

1295. Transport of Lithocholate, Sodium Symport
   lithocholate [cytosol] + Na+ [cytosol] -> lithocholate [extracellular] + Na+ [extracellular]
   Genes: SLC10A1
   Evidence: PMID 19498215 Closed in the default model.

1296. MAR05443
   ATP [cytosol] + glutathionyl-leukotriene C4 [cytosol] + H2O [cytosol] -> ADP [cytosol] + glutathionyl-leukotriene C4 [extracellular] + H+ [cytosol] + Pi [cytosol]
   Genes: ABCC5
   MetaNetX MNXR105501

1297. MAR06123
   arachidonate [extracellular] + glutathionyl-leukotriene C4 [cytosol] + HCO3- [cytosol] -> arachidonate [cytosol] + glutathionyl-leukotriene C4 [extracellular] + HCO3- [extracellular]
   Genes: SLCO1B1
   Evidence: PMID 14579113, 11076396
   MetaNetX MNXR106115 Closed in the default model.

1298. MAR00411
   arachidonate [cytosol] + ATP [cytosol] + H2O [cytosol] -> ADP [cytosol] + arachidonate [extracellular] + H+ [cytosol] + Pi [cytosol]
   Genes: ABCA1
   Evidence: PMID 16858612
   MetaNetX MNXR105486 Closed in the default model.

1299. MAR00408
   arachidonate [extracellular] -> arachidonate [cytosol]
   Genes: SLC27A6 or FABP3 or SLC27A1 or CD36 or SLC27A3 or FABP2 or FABP1 or FABP7 or FABP5 or SLC27A4 or FABP6 or FABP4 or FABP12 or FABP9
   Evidence: PMID 12883891, 12856180, 11023036, 1554704, 18021224, 4553030, 793184, 8725559, 8781017, 12739169
   MetaNetX MNXR95918 Closed in the default model.

1300. MAR00984
   arachidonate [cytosol] <-> arachidonate [nucleus]

1301. Intracellular Transport
   arachidonate [cytosol] -> arachidonate [endoplasmic reticulum]
   MetaNetX MNXR95918 Closed in the default model.

1302. ATP-Binding Cassette (ABC) Tcdb:3.A.1.203.3
   arachidonate [cytosol] + ATP [cytosol] + H2O [cytosol] -> ADP [cytosol] + arachidonate [peroxisome] + H+ [cytosol] + Pi [cytosol]
   Genes: ABCD1
   Evidence: PMID 18619829
   MetaNetX MNXR105486

1303. MAR06124
   arachidonate [extracellular] + HCO3- [cytosol] + S-glutathionyl-2-4-dinitrobenzene [cytosol] -> arachidonate [cytosol] + HCO3- [extracellular] + S-glutathionyl-2-4-dinitrobenzene [extracellular]
   Genes: SLCO1B1
   Evidence: PMID 14579113, 11076396
   MetaNetX MNXR106116 Closed in the default model.

1304. MAR06125
   arachidonate [extracellular] + HCO3- [cytosol] + S-glutathionyl-ethacrynic acid [cytosol] -> arachidonate [cytosol] + HCO3- [extracellular] + S-glutathionyl-ethacrynic acid [extracellular]
   Genes: SLCO1B1
   Evidence: PMID 14579113, 11076396
   MetaNetX MNXR106117 Closed in the default model.

1305. MAR06218
   arachidonate [extracellular] + GSH [cytosol] + HCO3- [cytosol] -> arachidonate [cytosol] + GSH [extracellular] + HCO3- [extracellular]
   Genes: SLCO2A1
   Evidence: PMID 11076394, 11076396, 14579113
   MetaNetX MNXR106210 Closed in the default model.

1306. MAR08943, EC 6.2.1.-
   arachidonate [extracellular] + Na+ [extracellular] -> arachidonate [cytosol] + Na+ [cytosol]
   Genes: SLC27A6 or SLC27A1 or SLC27A3 or SLC27A4
   MetaNetX MNXR99456 Closed in the default model.

1307. Arachidonate (N-C18:1) Transport by FATP
   arachidonate [extracellular] + ATP [cytosol] + CoA [cytosol] -> AMP [cytosol] + arachidonyl-CoA [cytosol] + PPi [cytosol]
   Genes: SLC27A1 or SLC27A4

1308. MAR03014
   arachidonyl-CoA [cytosol] + ATP [cytosol] + H2O [cytosol] -> ADP [cytosol] + arachidonyl-CoA [peroxisome] + H+ [cytosol] + Pi [cytosol]
   Genes: IDH3G or PDZD4 or ABCD1 or SLC6A8 or PNCK or DUSP9 or SSR4 or SRPK3 or BCAP31 or PLXNB3 or L1CAM
   Evidence: PMID 18619829
   MetaNetX MNXR106315 Closed in the default model.

1309. Fatty Acid Intracellular Transport, EC 2.3.1.21
   arachidonyl-CoA [cytosol] -> arachidonyl-CoA [peroxisome]
   MetaNetX MNXR95917 Closed in the default model.

1310. MAR06126
   glutathionyl-leukotriene C4 [cytosol] + HCO3- [cytosol] + leukotriene C4 [extracellular] -> glutathionyl-leukotriene C4 [extracellular] + HCO3- [extracellular] + leukotriene C4 [cytosol]
   Genes: SLCO1B1
   Evidence: PMID 14579113, 11076396
   MetaNetX MNXR106118 Closed in the default model.

1311. MAR01082
   leukotriene C4 [cytosol] -> leukotriene C4 [extracellular]
   Genes: ABCC1
   Evidence: PMID 2753893, 10064732
   MetaNetX MNXR106233

1312. MAR06127
   HCO3- [cytosol] + leukotriene C4 [extracellular] + S-glutathionyl-2-4-dinitrobenzene [cytosol] -> HCO3- [extracellular] + leukotriene C4 [cytosol] + S-glutathionyl-2-4-dinitrobenzene [extracellular]
   Genes: SLCO1B1
   Evidence: PMID 14579113, 11076396
   MetaNetX MNXR106119 Closed in the default model.

1313. MAR06128
   HCO3- [cytosol] + leukotriene C4 [extracellular] + S-glutathionyl-ethacrynic acid [cytosol] -> HCO3- [extracellular] + leukotriene C4 [cytosol] + S-glutathionyl-ethacrynic acid [extracellular]
   Genes: SLCO1B1
   Evidence: PMID 14579113, 11076396
   MetaNetX MNXR106120 Closed in the default model.

1314. MAR08551
   HCO3- [cytosol] + leukotriene C4 [extracellular] -> HCO3- [extracellular] + leukotriene C4 [cytosol]
   Genes: SLCO1B3 or SLCO1B1
   MetaNetX MNXR101046 Closed in the default model.

1315. Leukotriene Transport by ABCa8
   ATP [cytosol] + H2O [cytosol] + leukotriene C4 [extracellular] -> ADP [cytosol] + H+ [cytosol] + leukotriene C4 [cytosol] + Pi [cytosol]
   Genes: ABCA8
   Rhea 65961, 65960 Closed in the default model.

1316. MAR06130
   estrone 3-sulfate [extracellular] + glutathionyl-leukotriene C4 [cytosol] + HCO3- [cytosol] -> estrone 3-sulfate [cytosol] + glutathionyl-leukotriene C4 [extracellular] + HCO3- [extracellular]
   Genes: SLCO1B1
   Evidence: PMID 14579113, 11076396
   MetaNetX MNXR106121 Closed in the default model.

1317. MAR07944
   estrone 3-sulfate [cytosol] <-> estrone 3-sulfate [endoplasmic reticulum]

1318. Estrone-Sulphate Transport by ABCa11
   ATP [cytosol] + estrone 3-sulfate [cytosol] + H2O [cytosol] -> ADP [cytosol] + estrone 3-sulfate [extracellular] + H+ [cytosol] + Pi [cytosol]
   Genes: ABCC11
   Rhea 61349, 61348 Closed in the default model.

1319. MAR06129
   estrone 3-sulfate [extracellular] + HCO3- [cytosol] -> estrone 3-sulfate [cytosol] + HCO3- [extracellular]
   Genes: SLCO1A2 or SLCO4A1 or SLCO1B3 or SLCO1B1 or SLCO2B1 or SLCO1C1 or SLCO3A1
   MetaNetX MNXR97961 Closed in the default model.

1320. MAR06131
   estrone 3-sulfate [extracellular] + HCO3- [cytosol] + S-glutathionyl-2-4-dinitrobenzene [cytosol] -> estrone 3-sulfate [cytosol] + HCO3- [extracellular] + S-glutathionyl-2-4-dinitrobenzene [extracellular]
   Genes: SLCO1B1
   Evidence: PMID 14579113, 11076396
   MetaNetX MNXR106122 Closed in the default model.

1321. MAR06132
   estrone 3-sulfate [extracellular] + HCO3- [cytosol] + S-glutathionyl-ethacrynic acid [cytosol] -> estrone 3-sulfate [cytosol] + HCO3- [extracellular] + S-glutathionyl-ethacrynic acid [extracellular]
   Genes: SLCO1B1
   Evidence: PMID 14579113, 11076396
   MetaNetX MNXR106123 Closed in the default model.

1322. MAR06248
   estrone 3-sulfate [extracellular] -> estrone 3-sulfate [cytosol]
   Genes: SLCO2B1
   Evidence: PMID 12883891, 12856180, 11023036, 1554704, 18021224, 4553030, 793184, 8725559, 8781017, 12739169
   MetaNetX MNXR106234

1323. MAR07946
   estrone 3-sulfate [extracellular] + 2 Na+ [extracellular] -> estrone 3-sulfate [cytosol] + 2 Na+ [cytosol]
   Genes: SLC10A1 or SLC10A2
   MetaNetX MNXR97964 Closed in the default model.

1324. Estrone-Sulphate Transport by ABCa8
   ATP [cytosol] + estrone 3-sulfate [extracellular] + H2O [cytosol] -> ADP [cytosol] + estrone 3-sulfate [cytosol] + H+ [cytosol] + Pi [cytosol]
   Genes: ABCA8
   Rhea 65957, 65956 Closed in the default model.

1325. MAR06133
   dehydroepiandrosterone sulfate [extracellular] + glutathionyl-leukotriene C4 [cytosol] + HCO3- [cytosol] -> dehydroepiandrosterone sulfate [cytosol] + glutathionyl-leukotriene C4 [extracellular] + HCO3- [extracellular]
   Genes: SLCO1B1
   Evidence: PMID 14579113, 11076396
   MetaNetX MNXR106124 Closed in the default model.

1326. MAR07951
   dehydroepiandrosterone sulfate [cytosol] <-> dehydroepiandrosterone sulfate [endoplasmic reticulum]
   MetaNetX MNXR97401

1327. Dhea Transport by ABCa11
   ATP [cytosol] + dehydroepiandrosterone sulfate [cytosol] + H2O [cytosol] -> ADP [cytosol] + dehydroepiandrosterone sulfate [extracellular] + H+ [cytosol] + Pi [cytosol]
   Genes: ABCC11 Closed in the default model.

1328. MAR06134
   dehydroepiandrosterone sulfate [extracellular] + HCO3- [cytosol] + S-glutathionyl-2-4-dinitrobenzene [cytosol] -> dehydroepiandrosterone sulfate [cytosol] + HCO3- [extracellular] + S-glutathionyl-2-4-dinitrobenzene [extracellular]
   Genes: SLCO1B1
   Evidence: PMID 14579113, 11076396
   MetaNetX MNXR106125 Closed in the default model.

1329. MAR06135
   dehydroepiandrosterone sulfate [extracellular] + HCO3- [cytosol] + S-glutathionyl-ethacrynic acid [cytosol] -> dehydroepiandrosterone sulfate [cytosol] + HCO3- [extracellular] + S-glutathionyl-ethacrynic acid [extracellular]
   Genes: SLCO1B1
   Evidence: PMID 14579113, 11076396
   MetaNetX MNXR106126 Closed in the default model.

1330. MAR06249
   dehydroepiandrosterone sulfate [extracellular] -> dehydroepiandrosterone sulfate [cytosol]
   Genes: ABCC11 or SLCO2B1
   Evidence: PMID 12883891, 12856180, 11023036, 1554704, 18021224, 4553030, 793184, 8725559, 8781017, 12739169
   MetaNetX MNXR97397

1331. MAR08847
   dehydroepiandrosterone sulfate [extracellular] + HCO3- [cytosol] -> dehydroepiandrosterone sulfate [cytosol] + HCO3- [extracellular]
   Genes: SLCO1A2 or SLCO1B3 or SLCO1B1 or SLCO2B1
   MetaNetX MNXR97398 Closed in the default model.

1332. MAR06139
   glutathionyl-leukotriene C4 [cytosol] + HCO3- [cytosol] + LTD4 [extracellular] -> glutathionyl-leukotriene C4 [extracellular] + HCO3- [extracellular] + LTD4 [cytosol]
   Genes: SLCO1B1
   Evidence: PMID 14579113, 11076396
   MetaNetX MNXR106130 Closed in the default model.

1333. MAR06251
   LTD4 [cytosol] -> LTD4 [extracellular]
   Evidence: PMID 12883891, 12856180, 11023036, 1554704, 18021224, 4553030, 793184, 8725559, 8781017, 12739169 Closed in the default model.

1334. MAR06140
   HCO3- [cytosol] + LTD4 [extracellular] + S-glutathionyl-2-4-dinitrobenzene [cytosol] -> HCO3- [extracellular] + LTD4 [cytosol] + S-glutathionyl-2-4-dinitrobenzene [extracellular]
   Genes: SLCO1B1
   Evidence: PMID 14579113, 11076396
   MetaNetX MNXR106131 Closed in the default model.

1335. MAR08553
   LTD4 [cytosol] -> LTD4 [endoplasmic reticulum]
   MetaNetX MNXR101047 Closed in the default model.

1336. MAR06141
   HCO3- [cytosol] + LTD4 [extracellular] + S-glutathionyl-ethacrynic acid [cytosol] -> HCO3- [extracellular] + LTD4 [cytosol] + S-glutathionyl-ethacrynic acid [extracellular]
   Genes: SLCO1B1
   Evidence: PMID 14579113, 11076396
   MetaNetX MNXR106132 Closed in the default model.

1337. MAR06148
   glutathionyl-leukotriene C4 [cytosol] + HCO3- [cytosol] + leukotriene A4 [extracellular] -> glutathionyl-leukotriene C4 [extracellular] + HCO3- [extracellular] + leukotriene A4 [cytosol]
   Genes: SLCO1B1
   Evidence: PMID 14579113, 11076396
   MetaNetX MNXR106139 Closed in the default model.

1338. MAR06254
   leukotriene A4 [cytosol] <-> leukotriene A4 [extracellular]
   Genes: SLC22A10
   Evidence: PMID 12883891, 12856180, 11023036, 1554704, 18021224, 4553030, 793184, 8725559, 8781017, 12739169

1339. MAR06149
   HCO3- [cytosol] + leukotriene A4 [extracellular] + S-glutathionyl-2-4-dinitrobenzene [cytosol] -> HCO3- [extracellular] + leukotriene A4 [cytosol] + S-glutathionyl-2-4-dinitrobenzene [extracellular]
   Genes: SLCO1B1
   Evidence: PMID 14579113, 11076396
   MetaNetX MNXR106140 Closed in the default model.

1340. MAR01094
   leukotriene A4 [cytosol] -> leukotriene A4 [nucleus] Closed in the default model.

1341. MAR08914
   leukotriene A4 [cytosol] -> leukotriene A4 [endoplasmic reticulum]
   MetaNetX MNXR101044 Closed in the default model.

1342. MAR06150
   HCO3- [cytosol] + leukotriene A4 [extracellular] + S-glutathionyl-ethacrynic acid [cytosol] -> HCO3- [extracellular] + leukotriene A4 [cytosol] + S-glutathionyl-ethacrynic acid [extracellular]
   Genes: SLCO1B1
   Evidence: PMID 14579113, 11076396
   MetaNetX MNXR106141 Closed in the default model.

1343. MAR06221
   GSH [cytosol] + HCO3- [cytosol] + leukotriene A4 [extracellular] -> GSH [extracellular] + HCO3- [extracellular] + leukotriene A4 [cytosol]
   Genes: SLCO2A1
   Evidence: PMID 11076394, 11076396, 14579113
   MetaNetX MNXR106213 Closed in the default model.

1344. MAR06151
   glutathionyl-leukotriene C4 [cytosol] + HCO3- [cytosol] + leukotriene B4 [extracellular] -> glutathionyl-leukotriene C4 [extracellular] + HCO3- [extracellular] + leukotriene B4 [cytosol]
   Genes: SLCO1B1
   Evidence: PMID 14579113, 11076396
   MetaNetX MNXR106142 Closed in the default model.

1345. MAR06255
   leukotriene B4 [cytosol] <-> leukotriene B4 [extracellular]
   Genes: SLC22A10
   Evidence: PMID 12883891, 12856180, 11023036, 1554704, 18021224, 4553030, 793184, 8725559, 8781017, 12739169

1346. MAR06152
   HCO3- [cytosol] + leukotriene B4 [extracellular] + S-glutathionyl-2-4-dinitrobenzene [cytosol] -> HCO3- [extracellular] + leukotriene B4 [cytosol] + S-glutathionyl-2-4-dinitrobenzene [extracellular]
   Genes: SLCO1B1
   Evidence: PMID 14579113, 11076396
   MetaNetX MNXR106143 Closed in the default model.

1347. MAR01104
   leukotriene B4 [cytosol] <-> leukotriene B4 [peroxisome]

1348. MAR08915
   leukotriene B4 [cytosol] <-> leukotriene B4 [endoplasmic reticulum]
   MetaNetX MNXR101045

1349. MAR06153
   HCO3- [cytosol] + leukotriene B4 [extracellular] + S-glutathionyl-ethacrynic acid [cytosol] -> HCO3- [extracellular] + leukotriene B4 [cytosol] + S-glutathionyl-ethacrynic acid [extracellular]
   Genes: SLCO1B1
   Evidence: PMID 14579113, 11076396
   MetaNetX MNXR106144 Closed in the default model.

1350. MAR06222
   GSH [cytosol] + HCO3- [cytosol] + leukotriene B4 [extracellular] -> GSH [extracellular] + HCO3- [extracellular] + leukotriene B4 [cytosol]
   Genes: SLCO2A1
   Evidence: PMID 11076394, 11076396, 14579113
   MetaNetX MNXR106214 Closed in the default model.

1351. MAR06163
   glutathionyl-leukotriene C4 [cytosol] + HCO3- [cytosol] + prostaglandin A1 [extracellular] -> glutathionyl-leukotriene C4 [extracellular] + HCO3- [extracellular] + prostaglandin A1 [cytosol]
   Genes: SLCO1B1
   Evidence: PMID 14579113, 11076396
   MetaNetX MNXR106154 Closed in the default model.

1352. MAR06259
   prostaglandin A1 [cytosol] <-> prostaglandin A1 [extracellular]
   Genes: SLC22A10
   Evidence: PMID 12883891, 12856180, 11023036, 1554704, 18021224, 4553030, 793184, 8725559, 8781017, 12739169
   MetaNetX MNXR106238

1353. MAR06164
   HCO3- [cytosol] + prostaglandin A1 [extracellular] + S-glutathionyl-2-4-dinitrobenzene [cytosol] -> HCO3- [extracellular] + prostaglandin A1 [cytosol] + S-glutathionyl-2-4-dinitrobenzene [extracellular]
   Genes: SLCO1B1
   Evidence: PMID 14579113, 11076396
   MetaNetX MNXR106155 Closed in the default model.

1354. MAR06165
   HCO3- [cytosol] + prostaglandin A1 [extracellular] + S-glutathionyl-ethacrynic acid [cytosol] -> HCO3- [extracellular] + prostaglandin A1 [cytosol] + S-glutathionyl-ethacrynic acid [extracellular]
   Genes: SLCO1B1
   Evidence: PMID 14579113, 11076396
   MetaNetX MNXR106156 Closed in the default model.

1355. MAR06224
   GSH [cytosol] + HCO3- [cytosol] + prostaglandin A1 [extracellular] -> GSH [extracellular] + HCO3- [extracellular] + prostaglandin A1 [cytosol]
   Genes: SLCO2A1
   Evidence: PMID 11076394, 11076396, 14579113
   MetaNetX MNXR106216 Closed in the default model.

1356. MAR06169
   glutathionyl-leukotriene C4 [cytosol] + HCO3- [cytosol] + prostaglandin B1 [extracellular] -> glutathionyl-leukotriene C4 [extracellular] + HCO3- [extracellular] + prostaglandin B1 [cytosol]
   Genes: SLCO1B1
   Evidence: PMID 14579113, 11076396
   MetaNetX MNXR106160 Closed in the default model.

1357. MAR06261
   prostaglandin B1 [cytosol] -> prostaglandin B1 [extracellular]
   Genes: SLC22A10
   Evidence: PMID 12883891, 12856180, 11023036, 1554704, 18021224, 4553030, 793184, 8725559, 8781017, 12739169
   MetaNetX MNXR106240 Closed in the default model.

1358. MAR06170
   HCO3- [cytosol] + prostaglandin B1 [extracellular] + S-glutathionyl-2-4-dinitrobenzene [cytosol] -> HCO3- [extracellular] + prostaglandin B1 [cytosol] + S-glutathionyl-2-4-dinitrobenzene [extracellular]
   Genes: SLCO1B1
   Evidence: PMID 14579113, 11076396
   MetaNetX MNXR106161 Closed in the default model.

1359. MAR06171
   HCO3- [cytosol] + prostaglandin B1 [extracellular] + S-glutathionyl-ethacrynic acid [cytosol] -> HCO3- [extracellular] + prostaglandin B1 [cytosol] + S-glutathionyl-ethacrynic acid [extracellular]
   Genes: SLCO1B1
   Evidence: PMID 14579113, 11076396
   MetaNetX MNXR106162 Closed in the default model.

1360. MAR06226
   GSH [cytosol] + HCO3- [cytosol] + prostaglandin B1 [extracellular] -> GSH [extracellular] + HCO3- [extracellular] + prostaglandin B1 [cytosol]
   Genes: SLCO2A1
   Evidence: PMID 11076394, 11076396, 14579113
   MetaNetX MNXR106218 Closed in the default model.

1361. MAR06175
   glutathionyl-leukotriene C4 [cytosol] + HCO3- [cytosol] + prostaglandin C1 [extracellular] -> glutathionyl-leukotriene C4 [extracellular] + HCO3- [extracellular] + prostaglandin C1 [cytosol]
   Genes: SLCO1B1
   Evidence: PMID 14579113, 11076396
   MetaNetX MNXR106166 Closed in the default model.

1362. MAR06263
   prostaglandin C1 [cytosol] -> prostaglandin C1 [extracellular]
   Genes: SLC22A10
   Evidence: PMID 12883891, 12856180, 11023036, 1554704, 18021224, 4553030, 793184, 8725559, 8781017, 12739169
   MetaNetX MNXR106242 Closed in the default model.

1363. MAR06176
   HCO3- [cytosol] + prostaglandin C1 [extracellular] + S-glutathionyl-2-4-dinitrobenzene [cytosol] -> HCO3- [extracellular] + prostaglandin C1 [cytosol] + S-glutathionyl-2-4-dinitrobenzene [extracellular]
   Genes: SLCO1B1
   Evidence: PMID 14579113, 11076396
   MetaNetX MNXR106167 Closed in the default model.

1364. MAR06177
   HCO3- [cytosol] + prostaglandin C1 [extracellular] + S-glutathionyl-ethacrynic acid [cytosol] -> HCO3- [extracellular] + prostaglandin C1 [cytosol] + S-glutathionyl-ethacrynic acid [extracellular]
   Genes: SLCO1B1
   Evidence: PMID 14579113, 11076396
   MetaNetX MNXR106168 Closed in the default model.

1365. MAR06228
   GSH [cytosol] + HCO3- [cytosol] + prostaglandin C1 [extracellular] -> GSH [extracellular] + HCO3- [extracellular] + prostaglandin C1 [cytosol]
   Genes: SLCO2A1
   Evidence: PMID 11076394, 11076396, 14579113
   MetaNetX MNXR106220 Closed in the default model.

1366. MAR06178
   glutathionyl-leukotriene C4 [cytosol] + HCO3- [cytosol] + prostaglandin C2 [extracellular] -> glutathionyl-leukotriene C4 [extracellular] + HCO3- [extracellular] + prostaglandin C2 [cytosol]
   Genes: SLCO1B1
   Evidence: PMID 14579113, 11076396
   MetaNetX MNXR106169 Closed in the default model.

1367. MAR06264
   prostaglandin C2 [cytosol] -> prostaglandin C2 [extracellular]
   Genes: SLC22A10
   Evidence: PMID 12883891, 12856180, 11023036, 1554704, 18021224, 4553030, 793184, 8725559, 8781017, 12739169
   MetaNetX MNXR106243 Closed in the default model.

1368. MAR06179
   HCO3- [cytosol] + prostaglandin C2 [extracellular] + S-glutathionyl-2-4-dinitrobenzene [cytosol] -> HCO3- [extracellular] + prostaglandin C2 [cytosol] + S-glutathionyl-2-4-dinitrobenzene [extracellular]
   Genes: SLCO1B1
   Evidence: PMID 14579113, 11076396
   MetaNetX MNXR106170 Closed in the default model.

1369. MAR06180
   HCO3- [cytosol] + prostaglandin C2 [extracellular] + S-glutathionyl-ethacrynic acid [cytosol] -> HCO3- [extracellular] + prostaglandin C2 [cytosol] + S-glutathionyl-ethacrynic acid [extracellular]
   Genes: SLCO1B1
   Evidence: PMID 14579113, 11076396
   MetaNetX MNXR106171 Closed in the default model.

1370. MAR06229
   GSH [cytosol] + HCO3- [cytosol] + prostaglandin C2 [extracellular] -> GSH [extracellular] + HCO3- [extracellular] + prostaglandin C2 [cytosol]
   Genes: SLCO2A1
   Evidence: PMID 11076394, 11076396, 14579113
   MetaNetX MNXR106221 Closed in the default model.

1371. MAR06181
   glutathionyl-leukotriene C4 [cytosol] + HCO3- [cytosol] + prostaglandin D1 [extracellular] -> glutathionyl-leukotriene C4 [extracellular] + HCO3- [extracellular] + prostaglandin D1 [cytosol]
   Genes: SLCO1B1
   Evidence: PMID 14579113, 11076396
   MetaNetX MNXR106172 Closed in the default model.

1372. MAR06265
   prostaglandin D1 [cytosol] -> prostaglandin D1 [extracellular]
   Genes: SLC22A10
   Evidence: PMID 12883891, 12856180, 11023036, 1554704, 18021224, 4553030, 793184, 8725559, 8781017, 12739169
   MetaNetX MNXR106244 Closed in the default model.

1373. MAR06182
   HCO3- [cytosol] + prostaglandin D1 [extracellular] + S-glutathionyl-2-4-dinitrobenzene [cytosol] -> HCO3- [extracellular] + prostaglandin D1 [cytosol] + S-glutathionyl-2-4-dinitrobenzene [extracellular]
   Genes: SLCO1B1
   Evidence: PMID 14579113, 11076396
   MetaNetX MNXR106173 Closed in the default model.

1374. MAR06183
   HCO3- [cytosol] + prostaglandin D1 [extracellular] + S-glutathionyl-ethacrynic acid [cytosol] -> HCO3- [extracellular] + prostaglandin D1 [cytosol] + S-glutathionyl-ethacrynic acid [extracellular]
   Genes: SLCO1B1
   Evidence: PMID 14579113, 11076396
   MetaNetX MNXR106174 Closed in the default model.

1375. MAR06230
   GSH [cytosol] + HCO3- [cytosol] + prostaglandin D1 [extracellular] -> GSH [extracellular] + HCO3- [extracellular] + prostaglandin D1 [cytosol]
   Genes: SLCO2A1
   Evidence: PMID 11076394, 11076396, 14579113
   MetaNetX MNXR106222 Closed in the default model.

1376. MAR06184
   glutathionyl-leukotriene C4 [cytosol] + HCO3- [cytosol] + prostaglandin D2 [extracellular] -> glutathionyl-leukotriene C4 [extracellular] + HCO3- [extracellular] + prostaglandin D2 [cytosol]
   Genes: SLCO1B1
   Evidence: PMID 14579113, 11076396
   MetaNetX MNXR106175 Closed in the default model.

1377. MAR06187
   glutathionyl-leukotriene C4 [cytosol] + HCO3- [cytosol] + prostaglandin D3 [extracellular] -> glutathionyl-leukotriene C4 [extracellular] + HCO3- [extracellular] + prostaglandin D3 [cytosol]
   Genes: SLCO1B1
   Evidence: PMID 14579113, 11076396
   MetaNetX MNXR106178 Closed in the default model.

1378. MAR06267
   prostaglandin D3 [cytosol] -> prostaglandin D3 [extracellular]
   Genes: SLC22A10
   Evidence: PMID 12883891, 12856180, 11023036, 1554704, 18021224, 4553030, 793184, 8725559, 8781017, 12739169
   MetaNetX MNXR106246 Closed in the default model.

1379. MAR06188
   HCO3- [cytosol] + prostaglandin D3 [extracellular] + S-glutathionyl-2-4-dinitrobenzene [cytosol] -> HCO3- [extracellular] + prostaglandin D3 [cytosol] + S-glutathionyl-2-4-dinitrobenzene [extracellular]
   Genes: SLCO1B1
   Evidence: PMID 14579113, 11076396
   MetaNetX MNXR106179 Closed in the default model.

1380. MAR06189
   HCO3- [cytosol] + prostaglandin D3 [extracellular] + S-glutathionyl-ethacrynic acid [cytosol] -> HCO3- [extracellular] + prostaglandin D3 [cytosol] + S-glutathionyl-ethacrynic acid [extracellular]
   Genes: SLCO1B1
   Evidence: PMID 14579113, 11076396
   MetaNetX MNXR106180 Closed in the default model.

1381. MAR06232
   GSH [cytosol] + HCO3- [cytosol] + prostaglandin D3 [extracellular] -> GSH [extracellular] + HCO3- [extracellular] + prostaglandin D3 [cytosol]
   Genes: SLCO2A1
   Evidence: PMID 11076394, 11076396, 14579113
   MetaNetX MNXR106224 Closed in the default model.

1382. MAR06190
   glutathionyl-leukotriene C4 [cytosol] + HCO3- [cytosol] + prostaglandin E1 [extracellular] -> glutathionyl-leukotriene C4 [extracellular] + HCO3- [extracellular] + prostaglandin E1 [cytosol]
   Genes: SLCO1B1
   Evidence: PMID 14579113, 11076396
   MetaNetX MNXR106181 Closed in the default model.

1383. MAR08934
   ATP [cytosol] + H2O [cytosol] + prostaglandin E1 [cytosol] -> ADP [cytosol] + H+ [cytosol] + Pi [cytosol] + prostaglandin E1 [extracellular]
   Genes: ABCC4
   MetaNetX MNXR103200 Closed in the default model.

1384. MAR06191
   HCO3- [cytosol] + prostaglandin E1 [extracellular] + S-glutathionyl-2-4-dinitrobenzene [cytosol] -> HCO3- [extracellular] + prostaglandin E1 [cytosol] + S-glutathionyl-2-4-dinitrobenzene [extracellular]
   Genes: SLCO1B1
   Evidence: PMID 14579113, 11076396
   MetaNetX MNXR106182 Closed in the default model.

1385. MAR06192
   HCO3- [cytosol] + prostaglandin E1 [extracellular] + S-glutathionyl-ethacrynic acid [cytosol] -> HCO3- [extracellular] + prostaglandin E1 [cytosol] + S-glutathionyl-ethacrynic acid [extracellular]
   Genes: SLCO1B1
   Evidence: PMID 14579113, 11076396
   MetaNetX MNXR106183 Closed in the default model.

1386. MAR06233
   GSH [cytosol] + HCO3- [cytosol] + prostaglandin E1 [extracellular] -> GSH [extracellular] + HCO3- [extracellular] + prostaglandin E1 [cytosol]
   Genes: SLCO2A1
   Evidence: PMID 11076394, 11076396, 14579113
   MetaNetX MNXR106225 Closed in the default model.

1387. MAR06268
   prostaglandin E1 [extracellular] -> prostaglandin E1 [cytosol]
   Genes: SLCO2A1 or SLCO3A1
   Evidence: PMID 12883891, 12856180, 11023036, 1554704, 18021224, 4553030, 793184, 8725559, 8781017, 12739169
   Rhea 50981, 50980; MetaNetX MNXR106247

1388. MAR08933
   HCO3- [cytosol] + prostaglandin E1 [extracellular] -> HCO3- [extracellular] + prostaglandin E1 [cytosol]
   Genes: SLCO2A1
   MetaNetX MNXR103199 Closed in the default model.

1389. MAR06199
   glutathionyl-leukotriene C4 [cytosol] + HCO3- [cytosol] + prostaglandin F2alpha [extracellular] -> glutathionyl-leukotriene C4 [extracellular] + HCO3- [extracellular] + prostaglandin F2alpha [cytosol]
   Genes: SLCO1B1
   Evidence: PMID 14579113, 11076396
   MetaNetX MNXR106190 Closed in the default model.

1390. MAR06202
   glutathionyl-leukotriene C4 [cytosol] + HCO3- [cytosol] + prostaglandin F2beta [extracellular] -> glutathionyl-leukotriene C4 [extracellular] + HCO3- [extracellular] + prostaglandin F2beta [cytosol]
   Genes: SLCO1B1
   Evidence: PMID 14579113, 11076396
   MetaNetX MNXR106193 Closed in the default model.

1391. MAR06271
   prostaglandin F2beta [cytosol] -> prostaglandin F2beta [extracellular]
   Genes: SLC22A10
   Evidence: PMID 12883891, 12856180, 11023036, 1554704, 18021224, 4553030, 793184, 8725559, 8781017, 12739169
   MetaNetX MNXR106250 Closed in the default model.

1392. MAR06203
   HCO3- [cytosol] + prostaglandin F2beta [extracellular] + S-glutathionyl-2-4-dinitrobenzene [cytosol] -> HCO3- [extracellular] + prostaglandin F2beta [cytosol] + S-glutathionyl-2-4-dinitrobenzene [extracellular]
   Genes: SLCO1B1
   Evidence: PMID 14579113, 11076396
   MetaNetX MNXR106194 Closed in the default model.

1393. MAR06204
   HCO3- [cytosol] + prostaglandin F2beta [extracellular] + S-glutathionyl-ethacrynic acid [cytosol] -> HCO3- [extracellular] + prostaglandin F2beta [cytosol] + S-glutathionyl-ethacrynic acid [extracellular]
   Genes: SLCO1B1
   Evidence: PMID 14579113, 11076396
   MetaNetX MNXR106195 Closed in the default model.

1394. MAR06237
   GSH [cytosol] + HCO3- [cytosol] + prostaglandin F2beta [extracellular] -> GSH [extracellular] + HCO3- [extracellular] + prostaglandin F2beta [cytosol]
   Genes: SLCO2A1
   Evidence: PMID 11076394, 11076396, 14579113
   MetaNetX MNXR106229 Closed in the default model.

1395. MAR06205
   glutathionyl-leukotriene C4 [cytosol] + HCO3- [cytosol] + prostaglandin G2 [extracellular] -> glutathionyl-leukotriene C4 [extracellular] + HCO3- [extracellular] + prostaglandin G2 [cytosol]
   Genes: SLCO1B1
   Evidence: PMID 14579113, 11076396
   MetaNetX MNXR106196 Closed in the default model.

1396. MAR06272
   prostaglandin G2 [cytosol] -> prostaglandin G2 [extracellular]
   Genes: SLC22A10
   Evidence: PMID 12883891, 12856180, 11023036, 1554704, 18021224, 4553030, 793184, 8725559, 8781017, 12739169
   MetaNetX MNXR106251 Closed in the default model.

1397. MAR06206
   HCO3- [cytosol] + prostaglandin G2 [extracellular] + S-glutathionyl-2-4-dinitrobenzene [cytosol] -> HCO3- [extracellular] + prostaglandin G2 [cytosol] + S-glutathionyl-2-4-dinitrobenzene [extracellular]
   Genes: SLCO1B1
   Evidence: PMID 14579113, 11076396
   MetaNetX MNXR106197 Closed in the default model.

1398. MAR01306
   prostaglandin G2 [cytosol] -> prostaglandin G2 [endoplasmic reticulum] Closed in the default model.

1399. MAR06207
   HCO3- [cytosol] + prostaglandin G2 [extracellular] + S-glutathionyl-ethacrynic acid [cytosol] -> HCO3- [extracellular] + prostaglandin G2 [cytosol] + S-glutathionyl-ethacrynic acid [extracellular]
   Genes: SLCO1B1
   Evidence: PMID 14579113, 11076396
   MetaNetX MNXR106198 Closed in the default model.

1400. MAR06238
   GSH [cytosol] + HCO3- [cytosol] + prostaglandin G2 [extracellular] -> GSH [extracellular] + HCO3- [extracellular] + prostaglandin G2 [cytosol]
   Genes: SLCO2A1
   Evidence: PMID 11076394, 11076396, 14579113
   MetaNetX MNXR106230 Closed in the default model.